Fructose and mannose metabolism in Acinetobacter haemolyticus NIPH 261
Subsystem of AGORA 1.03 Acinetobacter haemolyticus NIPH 261, a genome-scale metabolic model of Acinetobacter haemolyticus NIPH 261. It holds 5 reactions and 6 genes.

1. D-Fructose 1-Phosphate D-Glyceraldehyde-3-Phosphate-Lyase, EC 4.1.2.13
   D-Fructose 1-phosphate <-> Dihydroxyacetone phosphate + D-Glyceraldehyde  (cytosol)
   Genes: g.31235.CDS.1952

2. Fucokinase, EC 2.7.1.52
   ATP + L-fucose -> ADP + L-Fucose 1-phosphate + H+  (cytosol)
   Genes: g.31235.CDS.1064

3. Phosphomannomutase, EC 5.4.2.8
   D-Mannose 1-phosphate <-> D-Mannose 6-phosphate  (cytosol)
   Genes: g.31235.CDS.2705 or g.31235.CDS.3356

4. Mannose-6-Phosphate Isomerase, EC 5.3.1.8
   D-Mannose 6-phosphate <-> D-Fructose 6-phosphate  (cytosol)
   Genes: g.31235.CDS.1833

5. xylose isomerase, EC 5.3.1.5
   D-glucose <-> D-Fructose  (cytosol)
   Genes: g.31235.CDS.3390